AGORA 1.03 Streptococcus dysgalactiae subsp. dysgalactiae ATCC 27957, a genome-scale metabolic model of Streptococcus dysgalactiae subsp. dysgalactiae ATCC 27957: subsystems with one or two reactions

Benzoate degradation
- 2-Hydroxymuconate ⇌ 4-Oxalocrotonate in the cytosol. 4-oxalocrotonate tautomerase, encoded by g.2862.peg.2034.

beta-Alanine metabolism
- 4-Aminobutanal + H2O + NAD+ → 4-Aminobutanoate + 2 H+ + NADH in the cytosol. Aminobutyraldehyde Dehydrogenase (EC 1.2.1.-, 1.2.1.19, 1.2.1.3), encoded by g.2862.peg.14.

Ascorbate and aldarate metabolism
- L-ascorbate-6-phosphate + H2O → 3-keto-L-gulonate-6-phosphate + H+ in the cytosol. L-ascorbate 6-phosphate lactonase (EC 3.1.1, 3.1.1.-), encoded by g.2862.peg.1932.
- D-Galactarate → 5-Dehydro-4-deoxy-D-glucarate + H2O in the cytosol. galactarate dehydratase (EC 4.2.1.42), encoded by g.2862.peg.510.

Biotin metabolism
- Holocarboxylase (biotin covalent bound to Lys residue of apoC) + ATP + Bicarbonate → ADP + Carboxybiotin-carboxyl-carrier protein + H+ + phosphate in the cytosol. biotin-carboxyl-carrier-protein:carbon-dioxide ligase (ADP-forming), encoded by g.2862.peg.156 and g.2862.peg.555 and g.2862.peg.427 and unknown gene.
- S-Adenosyl-L-methionine + Dethiobiotin + Sulfur → Biotin + 5-Deoxyadenosine + H+ + L-methionine in the cytosol. Biotin synthase (EC 2.8.1.6), encoded by 663952.3.peg.354.

Others
- Choline → acetaldehyde + trimethylamine in the cytosol. Choline-TMA lyase, no gene assigned.
- H2O + Peptide-L-methionine + Oxidized thioredoxin ⇌ Peptide-L-methionine (R)-S-oxide + Reduced thioredoxin in the cytosol. Peptide-methionine thioredoxin-disulfide S-oxidoreductase, encoded by g.2862.peg.616 or g.2862.peg.363.

Heme synthesis
- Coproporphyrinogen III + 2 H+ + O2 → 2 CO2 + 2 H2O + Protoporphyrinogen IX in the cytosol. Coproporphyrinogen Oxidase (O2 Required) (EC 1.3.3.3), encoded by g.2862.peg.420.

Nucleotide sugar metabolism
- dTTP + D-Glucose 1-phosphate + H+ → dTDP-glucose(2-) + Diphosphate in the cytosol. Glucose-1-Phosphate Thymidylyltransferase (EC 2.7.7.24), encoded by g.2862.peg.145.
- dTDP-glucose(2-) → dTDP-4-dehydro-6-deoxy-alpha-D-glucose(2-) + H2O in the cytosol. DTDPglucose 4, 6-Dehydratase (EC 4.2.1.46), encoded by g.2862.peg.510.

Urea cycle
- L-Glutamate 5-semialdehyde → 1-Pyrroline-5-carboxylate + H2O + H+ in the cytosol. L-Glutamate 5-Semialdehyde Dehydratase (Spontaneous), encoded by unknown gene.
- Carbamoyl phosphate + Ornithine ⇌ L-citrulline + H+ + phosphate in the cytosol. ornithine carbamoyltransferase (EC 2.1.3.3), encoded by g.2862.peg.327.

tRNA Charging
- ATP + L-glutamate(1-) + tRNA (Glu) → AMP + L-Glutamyl-tRNA(Glu) + Diphosphate in the cytosol. Glutamyl-tRNA synthetase (EC 6.1.1, 6.1.1.17, 6.1.1.24), encoded by g.2862.peg.1966.

Glyoxylate and dicarboxylate metabolism
- ATP + D-glycerate → D-Glycerate 2-phosphate + ADP + H+ in the cytosol. Glycerate Kinase (EC 2.7.1.165, 2.7.1.31), encoded by g.2862.peg.110.
- 2-phosphonatoglycolate(3-) + H2O → glycolate + phosphate in the cytosol. Phosphoglycolate Phosphatase (EC 3.1.3.18), encoded by g.2862.peg.590 or g.2862.peg.1297.

Biosynthesis of siderophore group nonribosomal peptides
- H2O + Isochorismate → 2,3-Dihydro-2,3-dihydroxybenzoate + pyruvate in the cytosol. isochorismatase (EC 3.3.2.1), encoded by g.2862.peg.1956.

Lipopolysaccharide biosynthesis
- CTP + 3-Deoxy-D-manno-2-octulosonate → CMP-3-deoxy-D-manno-octulosonate + Diphosphate in the cytosol. 3-deoxy-manno-octulosonate cytidylyltransferase (EC 2.7.7.38), encoded by g.2862.peg.1976.
- dTDP-4-dehydro-6-deoxy-L-mannose(2-) + H+ + NADPH ⇌ dTDP-L-rhamnose + NADP+ in the cytosol. dTDP-4-dehydrorhamnose reductase, reversible, encoded by g.2862.peg.1232 or g.2862.peg.1232.

O-Glycan degradation
- GT1b + H2O → N-acetylneuraminate + GD1b in the cytosol. Sialidase, Cytosol (Neu2), encoded by g.2862.peg.972.

Nitrogen metabolism
- H+ + NADPH + Nitrate → H2O + NADP+ + Nitrite in the cytosol. nitrate reductase NADPH, encoded by g.2862.peg.2211.

Unassigned
- H+ + Oxaloacetate → CO2 + pyruvate in the cytosol. Oxaloacetate Decarboxylase (EC 1.1.1.38, 1.1.1.40, 4.1.1.3), encoded by (g.2862.peg.2051 or g.2862.peg.184) or (g.2862.peg.248 or g.2862.peg.2029) or (g.2862.peg.2056 or g.2862.peg.116) or g.2862.peg.2004.
- ATP + D-glycerate → 3-Phospho-D-glycerate + ADP + H+ in the cytosol. ATP:(R)-Glycerate 3-Phosphotransferase Ec:2.7.1.31, encoded by g.2862.peg.110.

Oxidative phosphorylation
- H2O + Diphosphate → H+ + 2 phosphate in the cytosol. Inorganic Diphosphatase (EC 3.6.1.1), encoded by g.2862.peg.1388.

Plant polysaccharide degradation
- H2O + Raffinose → D-Fructose + Melibiose in the cytosol. raffinose hydrolyzing enzyme (EC 3.2.1.26), encoded by g.2862.peg.1134.
- H2O + Sucrose → D-Fructose + D-glucose in the cytosol. sucrose hydrolyzing enzyme (EC 2.4.1.10, 2.4.1.4, 2.4.1.9), encoded by g.2862.peg.948 or g.2862.peg.243 or g.2862.peg.485.

Vitamin A metabolism
- NAD+ + All-trans-Retinol ⇌ H+ + NADH + All-trans-Retinal in the cytosol. Retinol Dehydrogenase (All-Trans) (EC 1.1.1.1, 1.1.1.105), encoded by g.2862.peg.1039 or g.2862.peg.1316.

Lipoate metabolism
- ATP + Lipoate ⇌ lipoyl-AMP(1-) + Diphosphate in the cytosol. RE1944 (EC 2.7.7.63, 6.3.1.20), encoded by g.2862.peg.543 or g.2862.peg.850 or g.2862.peg.176.

Selenoamino acid metabolism
- H2O + Se-Adenosylselenohomocysteine → Adenosine + Selenohomocysteine in the cytosol. Se-Adenosylselenohomocysteine Hydrolase (EC 3.3.1.1), encoded by g.2862.peg.1956.

ROS detoxification
- 2 H+ + 2 superoxide → Hydrogen peroxide + O2 in the cytosol. Superoxide Dismutase (EC 1.15.1.1), encoded by g.2862.peg.34.
- Hydrogen peroxide + Reduced thioredoxin → 2 H2O + Oxidized thioredoxin in the cytosol. hydrogen peroxide reductase (thioredoxin) (EC 1.11.1.15, 1.11.1.16), encoded by g.2862.peg.1845.

Sulfur metabolism
- H+ + NADPH + Oxidized thioredoxin ⇌ NADP+ + Reduced thioredoxin in the cytosol. Thioredoxin reductase (EC 1.8.1.9), encoded by g.2862.peg.2048 or g.2862.peg.35 or g.2862.peg.1088.
- 2 Reduced glutathione + thiosulfate(2-) ⇌ Oxidized glutathione + Hydrogen sulfide + Sulfite in the cytosol. Thiosulfate thiol sulfurtransferase, encoded by g.2862.peg.2015 or g.2862.peg.1360.

Bile acid synthesis
- NAD+ + 5beta-cholestane-3alpha,7alpha,26-triol ⇌ H+ + NADH + 3alpha,7alpha-dihydroxy-5beta-cholestan-26-al in the cytosol. Alcohol Dehydrogenase Bile Acid Biosynthesis, encoded by g.2862.peg.1316 or g.2862.peg.1039.